One subsystem of ecoli (jotech/gapseq), a genome-scale metabolic model of an organism or community that the file does not name: 8 reactions and 14 genes.

- H2O + NAD + p-Hydroxybenzaldehyde <-> 2 H+ + NADH + 4-Hydroxybenzoate in the cytosol. 4-hydroxybenzaldehyde:NAD+ oxidoreductase (EC 1.2.1.28), encoded by NP_414846.1 or NP_415816.1 or NP_415903.4 or NP_415933.1 or NP_415961.1 or NP_417147.1. KEGG R01293; MetaNetX MNXR105209.
- H2O + NAD + Benzaldehyde <-> 2 H+ + NADH + Benzoate in the cytosol. Benzaldehyde:NAD+ oxidoreductase (EC 1.2.1.29), encoded by NP_414846.1 or NP_415816.1 or NP_415903.4 or NP_415933.1 or NP_415961.1 or NP_416042.2 or NP_417147.1. KEGG R01419, R01486; MetaNetX MNXR96365.
- NAD + 2-phenylethanol <-> H+ + NADH + alpha-Tolualdehyde in the cytosol. Phenylethylalcohol:NAD+ oxidoreductase (EC 1.1.1.1), encoded by NP_414890.1 or NP_415141.1 or NP_415757.1 or NP_415995.4 or NP_416948.4 or NP_417279.2 or YP_026233.1. KEGG R02611; MetaNetX MNXR95722.
- NAD + Tyrosol <-> H+ + NADH + 4-Hydroxyphenylacetaldehyde in the cytosol. 4-Hydroxyphenylethanol:NAD+ oxidoreductase (EC 1.1.1.1), encoded by NP_414890.1 or NP_415141.1 or NP_415757.1 or NP_415995.4 or NP_416948.4 or NP_417279.2 or YP_026233.1. KEGG R04304; MetaNetX MNXR108795.
- H2O + NADP + p-Tolualdehyde <-> 2 H+ + NADPH + Toluate in the cytosol. p-Methylbenzaldehyde:NADP+ oxidoreductase (EC 1.2.1.28), no gene assigned. KEGG R05289; MetaNetX MNXR109459.
- H2O + NADP + o-Tolualdehyde <-> 2 H+ + NADPH + o-Toluate in the cytosol. rxn03934 (EC 1.2.1.28), no gene assigned. KEGG R05663; MetaNetX MNXR109745.
- H2O + NADP + m-Tolualdehyde <-> 2 H+ + NADPH + m-toluate in the cytosol. rxn03935 (EC 1.2.1.28), no gene assigned. KEGG R05664; MetaNetX MNXR109746.
- H2O + NAD + 3-Hydroxybenzaldehyde <-> 2 H+ + NADH + 3-Hydroxybenzoate in the cytosol. 3-hydroxybenzaldehyde:NAD+ oxidoreductase (EC 1.2.1.28), encoded by NP_414846.1 or NP_415816.1 or NP_415903.4 or NP_415933.1 or NP_415961.1 or NP_417147.1. KEGG R07667; MetaNetX MNXR111262.

Genes: NP_414846.1, NP_415816.1, NP_415903.4, NP_415933.1, NP_415961.1, NP_417147.1, NP_416042.2, NP_414890.1, NP_415141.1, NP_415757.1, NP_415995.4, NP_416948.4, NP_417279.2, YP_026233.1

Subsystem: toluene degradation to benzoate